Reactions with no subsystem in an organism or community that the file does not name
Subsystem of reconstructor (mishakula-group/BioEMMA_article), a genome-scale metabolic model of an organism or community that the file does not name. It holds 113 reactions and 207 genes.

1. ATP:adenylylsulfate 3'-phosphotransferase (rxn03372_c), EC 2.7.1.25
   Adenylylselenate + ATP <-> ADP + H+ + 3'-Phosphoadenylylselenate  (cytosol)
   Genes: bju:BJ6T_83700 or nio:NITINOP_1277 or sno:Snov_3279 or rop:ROP_09870 or mai:MICA_2054 or apt:APA01_11630 or eco:b2750 or fpla:A4U99_03100

2. Pled (rxn26310_c), EC 2.7.7.65
   2 GTP <-> cdiGMP + 2 PPi + 2 H+  (cytosol)
   Genes: eco:b1490 or ipa:Isop_0901 or eco:b1535 or vbh:CMV30_08950 or mzi:HWN40_06070 or sulf:CAP31_05005 or fgg:FSB75_09435 or ppd:Ppro_3362 or eclg:EC036_18640 or sua:Saut_0637 or hmr:Hipma_0333 or kst:KSMBR1_1896 or eco:b1794 or mnr:ACZ75_08455 or ccl:Clocl_0595 or azm:DM194_07610 or dba:Dbac_1483 or mpz:Marpi_0688 or gtl:EP073_00665 or sesp:BN6_07160 or pgo:FSB84_16470 or afw:Anae109_2257 or caby:Cabys_1654 or cpaf:C6V80_04745 or ark:D6B99_10460 or mbu:Mbur_2108 or rpod:E0E05_07375 or tjr:TherJR_1765 or agi:FSB73_00360 or mfla:GO485_06605 or swo:Swol_0600

3. Phosphodiesterase (Misleading) (rxn26073_c), EC 3.1.4.52
   H2O + cdiGMP <-> 5'-Phosphoguanylyl(3'->5')guanosine + H+  (cytosol)
   Genes: eco:b0315 or elh:ETEC_4447 or kre:GWK63_13785 or esc:Entcl_0775 or kna:B0W47_00985 or esc:Entcl_1015 or vcl:VCLMA_A1440 or efe:EFER_1580 or eco:b1489 or vqi:CCZ37_04540 or eun:UMNK88_pEnt24 or ect:ECIAI39_4563 or setc:CFSAN001921_24510 or vvy:VVA0648

4. N-Acetylmuramoyl-Ala amidohydrolase (rxn02875_c), EC 3.5.1.28
   N-Acetylmuramoyl-Ala + H2O <-> N-Acetyl-D-muramoate + L-Alanine  (cytosol)
   Genes: serm:CLM71_15740 or roc:HF520_02550 or cth:Cthe_0605 or kzo:NCTC404_02059 or eco:b2435 or stj:SALIVA_1009 or asm:MOUSESFB_0218 or vbr:A6E01_11895 or eco:b4169 or eco:b2817 or jeh:EJN90_06415 or rli:RLO149_c011420

5. Protein biosynthesis (protein_rxn)
   H2O + 20 ATP + 0.5 L-Glutamate + 0.5 Glycine + 0.5 L-Alanine + 0.5 L-Lysine + 0.5 L-Aspartate + 0.25 L-Arginine + 0.25 L-Glutamine + 0.5 L-Serine + 0.25 L-Methionine + 0.05 L-Tryptophan + 0.5 L-Phenylalanine + 0.25 L-Tyrosine + 0.05 L-Cysteine + 0.5 L-Leucine + 0.05 L-Histidine + 0.25 L-Proline + 0.5 L-Asparagine + 0.5 L-Valine + 0.5 L-Threonine + 0.5 L-Isoleucine -> 20 ADP + 20 Phosphate + Protein biosynthesis  (cytosol)

6. Biomass Reaction (biomass_GmNeg)
   0.2 Cofactor Pool + 0.05 Lipid + 0.4 Protein biosynthesis + 0.05 DNA replication + 0.15 RNA transcription + 20 H2O + 20 ATP -> Biomass + 20 ADP + 20 Phosphate  (cytosol)

7. (FeFe)-hydrogenase (rxn35454_c), EC 1.12.7.2, 1.12.99.-
   2 Reducedferredoxin + 2 H+ <-> 2 Oxidizedferredoxin + H2  (cytosol)
   Genes: rrf:F11_01620 or emi:Emin_1130 or abi:Aboo_0673 or thg:TCELL_1277

8. Hydrogen-sulfide:ferredoxin oxidoreductase (rxn35488_c), EC 1.8.7.1
   7 H+ + Selenite + 6 Reducedferredoxin <-> 3 H2O + Selenide + 6 Oxidizedferredoxin  (cytosol)
   Genes: ppn:Palpr_1617 or pmx:PERMA_0517

9. Hydrogen selenide:NADP+ oxidoreductase (rxn06418_c), EC 1.8.1.2
   3 H2O + 3 NADPH + Selenide <-> 3 NADP + 10 H+ + Selenite  (cytosol)

10. NADH:(quinone-acceptor) oxidoreductase (rxn06429_c), EC 1.6.5.2
   Vitamin K + NADH + H+ <-> Reduced Vitamin K + NAD  (cytosol)
   Genes: cvi:CV_0290 or eco:b1004 or ncn:BZZ01_16035 or dat:HRM2_16600 or eko:EKO11_2936 or esj:SJ05684_b55300 or eco:b4211 or dgi:Desgi_2643

11. dTDPglucose 4-epimerase (rxn32605_c), EC 5.1.3.2
   dTDPglucose <-> dTDP-galactose  (cytosol)
   Genes: eco:b0759 or sace:GIY23_15865 or ttr:Tter_1848 or palg:HFP57_15710

12. rxn03282 (rxn03282_c), EC 1.1.1.1
   5beta-Cholestane-3alpha,7alpha,26-triol + NAD <-> 3alpha,7alpha-Dihydroxy-5beta-cholestan-26-al + NADH + H+  (cytosol)
   Genes: trb:HB776_05105

13. Nicotinate Nucleotide Pyrophosphate Phosphoribosyltransferase Carboxylating (rxn31437_c)
   5 PRPP + 3 Quinolinate + H+ -> 6 PPi + 13 CO + 3 Nicotinate ribonucleotide  (cytosol)
   Genes: eco:b0109

14. ATP:N-acetyl-D-glucosamine 1-phosphotransferase (rxn15882_c), EC 2.7.1.162
   N-Acetyl-beta-D-glucosamine + ATP <-> 2-acetamido-2-deoxy-1-O-phosphonato-alpha-D-glucopyranose + ADP + H+  (cytosol)
   Genes: eak:EKH55_3306 or mbas:ALGA_0544

15. Hydrogen Sulfide Nadp Oxidoreductase (rxn31408_c)
   3 H2O + NADP + H2S <-> NADPH + 5 H+ + Sulfite  (cytosol)
   Genes: eco:b2763 or aes:C2U30_08740 or gpo:GPOL_c17950 or rpc:RPC_0660 or eco:b2764

16. O3-Acetyl-L-serine acetate-lyase (adding hydrogen sulfide) (rxn33241_c), EC 2.5.1.47, 2.5.1.49
   H2S2O3 + trdrd + O-Acetyl-L-serine <-> trdox + Acetate + H+ + Sulfite + L-Cysteine  (cytosol)
   Genes: mgy:MGMSRv2__0393 or eco:b2414 or pfla:Pflav_073950

17. Citrate Oxaloacetate-Lyase (Forming Acetate From The Pro-S Carboxymethyl Group Of Citrate) (rxn00265_c), EC 4.1.3.6
   Citrate <-> Acetate + Oxaloacetate  (cytosol)
   Genes: eco:b0616 or eco:b0615 or eco:b0617

18. Acetate:citrate-(pro-3S)-lyase(thiol-form) ligase (AMP-forming) (rxn06694_c), EC 6.2.1.22
   Citrate (pro-3S)-lyase (thiol form) + ATP + Acetate <-> Citrate (pro-3S)-lyase (acetyl form) + PPi + AMP + H+  (cytosol)
   Genes: eco:b0618

19. O-Succinylhomoserine (Thiol)-Lyase (rxn32907_c), EC 2.5.1.48
   L-Cysteine + O-Succinyl-L-homoserine -> Cystathionine + Succinate + H+  (cytosol)
   Genes: eco:b3939

20. biotin synthase (ala-L producing) (rxn10089_c)
   L-Cysteine + Dethiobiotin -> L-Alanine + 2 H+ + BIOT  (cytosol)

21. Cofactor Pool (cofactor_rxn)
   0.005 ATP + 0.005 NAD + 0.005 NADH + 0.005 NADPH + 0.005 NADP + 0.005 ADP + 0.5 Phosphate + 0.0005 CoA + 0.005 PPi + 0.0005 FAD + 0.005 Acetyl-CoA + 0.005 Mn2+ + 0.005 GDP + 0.005 GTP + 0.005 Ca2+ + 0.005 Cl- + 0.005 BIOT + 0.005 Nicotinamide + 0.005 Co2+ + 0.005 K+ + 0.005 Riboflavin + 0.005 Mg + 0.005 Pyridoxol + 0.005 Thiamin + 0.005 Folate + 0.005 ABEE + 0.005 PAN + 0.005 Na+ + 0.005 Fe2+ -> Cofactor Pool  (cytosol)

22. (5-L-Glutamyl)-Peptide:Se-Methylselenocysteine 5-Glutamyltransferase (rxn06817_c), EC 2.3.2.2
   Se-Methylselenocysteine + (5-L-Glutamyl)-peptide <-> 5-L-Glutamyl-Se-methylselenocysteine + Peptide  (cytosol)
   Genes: eco:b3447

23. gamma-glutamyltranspeptidase family protein (rxn31675_c), EC 2.3.2.2
   Leukotriene C4 + H2O <-> LTD4 + 2-Aminoglutaric acid  (cytosol)
   Genes: eco:b3447

24. Gamma Glutamyl Beta Aminopropiononitrile Amidohydrolase (rxn31443_c)
   2-Aminoglutaric acid + H+ + L-3-Cyanoalanine -> gamma-Glutamyl-3-aminopropiononitrile + H2O + CO2  (cytosol)
   Genes: eco:b3447

25. [enzyme]-S-sulfanylcysteine:tRNA-uridine sulfurtransferase(ATP-hydrolysing) (rxn14132_c), EC 2.8.1.4
   tRNA uridine + C15812 + ATP <-> C15811 + tRNA containing s2U + PPi + AMP  (cytosol)
   Genes: rrd:RradSPS_1358 or eco:b1133

26. Fructokinase (rxn33497_c), EC 2.7.1.1, 2.7.1.4
   ATP + D-Fructose <-> ADP + H+ + D-fructose-6-phosphate  (cytosol)
   Genes: eco:b0394

27. Alpha-Amylase, Amy3, Putative / 1,4-Alpha-D-Glucan Glucanohydrolase, Putative (rxn31228_c), EC 3.2.1.1
   Starch <-> Dextrin  (cytosol)
   Genes: len:LEP3755_41050 or pphe:PP2015_2223 or eco:b1927 or eco:b3571

28. (S)-2-Acetolactate pyruvate-lyase (carboxylating) (rxn34626_c), EC 2.2.1.6
   Pyruvate + 2-Hydroxyethyl-ThPP <-> (2S)-2-hydroxy-2-methyl-3-oxobutanoate + TPP  (cytosol)
   Genes: eco:b0078 or eco:b0077 or eco:b3769 or eco:b3671 or msa:Mycsm_04004 or eco:b3670 or rub:GBA63_11955 or eoi:ECO111_4594 or edj:ECDH1ME8569_3648

29. (S)-2-Aceto-2-hydroxybutanoate pyruvate-lyase (carboxylating) (rxn31792_c), EC 2.2.1.6
   2-Oxobutyrate + 2-Hydroxyethyl-ThPP <-> 2-Aceto-2-hydroxybutanoate + TPP  (cytosol)
   Genes: eco:b0078 or eco:b0077 or eco:b3769 or eco:b3671 or msa:Mycsm_04004 or eco:b3670 or rub:GBA63_11955 or eoi:ECO111_4594 or edj:ECDH1ME8569_3648

30. 2-Acetolactate pyruvate-lyase (carboxylating) (rxn33391_c), EC 2.2.1.6
   Pyruvate + 2-Hydroxyethyl-ThPP <-> TPP + ALCTT  (cytosol)
   Genes: eco:b0078 or eco:b0077 or eco:b3671 or msa:Mycsm_04004 or eco:b3670 or rub:GBA63_11955 or eoi:ECO111_4594 or edj:ECDH1ME8569_3648

31. UDP-N-acetyl-D-glucosamine:protein-O-beta-N-acetyl-D-glucosaminyl transferase (rxn16520_c), EC 2.4.1.255
   [Protein]-L-serine + UDP-N-acetylglucosamine <-> [Protein]-3-O-(N-acetyl-D-glucosaminyl)-L-serine + UDP  (cytosol)
   Genes: palc:A0T30_11260 or bgm:CAL15_08045 or fam:OYT1_ch0373 or puf:UFO1_2904

32. Protein N6 Octanoyl Lysine Sulfur Sulfurtransferase (rxn31528_c)
   2 S + S-Adenosyl-L-methionine + Protein N6-(octanoyl)lysine <-> L-Methionine + H+ + 5'-Deoxyadenosine + Protein N6-(lipoyl)lysine  (cytosol)
   Genes: eco:b0628

33. Acylphosphatase (rxn34191_c), EC 3.6.1.7
   H2O + 1,3-Bisphospho-D-glycerate -> Phosphate + H+ + 3-Phosphoglycerate  (cytosol)
   Genes: pecq:AD017_30410 or eco:b0968

34. Cyanoglycoside glucohydrolase (rxn32425_c), EC 3.2.1.21
   Cyanoglycoside + H2O <-> Cyanohydrin + D-Glucose  (cytosol)
   Genes: eco:b2132 or noa:BKM31_32915 or now:GBF35_11770 or lxy:O159_27230

35. B-Galactosidase (rxn29965_c), EC 3.2.1.108, 3.2.1.23
   Galactose + D-Glucose -> LACT + H2O  (cytosol)
   Genes: eco:b0344 or eco:b3076 or kpnk:BN49_2708

36. menaquinol:O2 oxidoreductase (H+-transporting) (rxn16334_c), EC 1.10.3.12
   O2 + 2 Menaquinol <-> 2 H2O + 2 mql7  (cytosol)
   Genes: anm:GFC28_2744 or kyr:CVV65_10440 or pvo:PVOR_12300 or anx:ACH33_00660

37. CTP:tRNA cytidylyltransferase (rxn16221_c), EC 2.7.7.72
   tRNA with a 3' cytidine + CTP <-> PPi + H+ + tRNA with a 3' CC  (cytosol)
   Genes: bba:Bd1820 or eco:b3056

38. ATP:tRNA adenylyltransferase (rxn16223_c), EC 2.7.7.72
   tRNA with a 3' CC + ATP <-> tRNA with a 3' CCA end + PPi + H+  (cytosol)
   Genes: bba:Bd1820 or eco:b3056

39. Aconitate Hydratase, Glyoxysome (rxn35518_c), EC 4.2.1.3
   Citrate <-> Isocitrate  (cytosol)
   Genes: eco:b0771 or eco:b0118 or hyf:DTO96_101282 or eco:b1276

40. 2-dehydro-L-idonate:NADP+ 5-oxidoreductase (rxn15833_c), EC 1.1.1.274
   2-Dehydro-D-galactonate + NADP <-> 2,5-diketo-D-gluconate + NADPH + H+  (cytosol)
   Genes: mim:AKG07_07290 or eco:b3012 or halr:EFA46_003105

41. Malate Oxidase (rxn20161_c), EC 1.1.3.3
   O2 + L-Malate -> H2O2 + Oxaloacetate  (cytosol)
   Genes: eco:b2210

42. Histidinol dehydrogenase (rxn28381_c), EC 1.1.1.23
   H2O + 2 NAD + L-Histidinol <-> 2 NADH + 3 H+ + L-Histidine  (cytosol)
   Genes: eco:b2020

43. Geranylgeranyl Reductase (rxn31424_c)
   Geranylgeranyl diphosphate + NADPH + 5 H+ <-> NADP + Phytyl diphosphate  (cytosol)
   Genes: cpat:CLPA_c27280 or cij:WG74_05085 or plt:Plut_0016

44. GDP-mannose:D-Glc-beta-(1->4)-Glc-alpha-1-diphospho-ditrans,octacis-undecaprenol 3-alpha-mannosyltransferase (rxn16581_c), EC 2.4.1.252
   GDP-mannose + D-Glc-beta-(1->4)-Glc-alpha-1-diphospho-ditrans,octacis-undecaprenol <-> GDP + D-Man-alpha-(1->3)-D-Glc-beta-(1->4)-D-Glc-alpha-1-diphospho-ditrans,octacis-undecaprenol  (cytosol)
   Genes: fes:HER31_17020

45. UDP-glucuronate:D-Man-alpha-(1->3)-D-Glc-beta-(1->4)-D-Glc-alpha-1-diphospho-ditrans,octacis-undecaprenol beta-1,2-glucuronyltransferase (rxn16580_c), EC 2.4.1.264
   UDPglucuronate + D-Man-alpha-(1->3)-D-Glc-beta-(1->4)-D-Glc-alpha-1-diphospho-ditrans,octacis-undecaprenol <-> D-GlcA-beta-(1->2)-D-Man-alpha-(1->3)-D-Glc-beta-(1->4)-D-Glc-alpha-1-diphospho-ditrans,octacis-undecaprenol + UDP  (cytosol)
   Genes: aace:A0U92_11530

46. 6-Phospho-Beta-D-Glucosyl-(1->4)-D-Glucose 6-Phosphoglucohydrolase (rxn15078_c), EC 3.2.1.86
   cellobiose 6-phoshate + H2O <-> beta-D-Glucose + beta-D-Glucose 6-phosphate  (cytosol)
   Genes: eco:b2716 or eco:b3721 or ecl:EcolC_0808 or eco:b1734

47. R08125 (rxn15724_c), EC 3.5.-.-
   Fructoselysine 6-phosphate + H2O <-> D-Lysine + beta-D-Glucose 6-phosphate  (cytosol)
   Genes: eco:b3371

48. tRNA-guanine:queuine tRNA-ribosyltransferase (rxn06485_c), EC 2.4.2.29
   Base Q + tRNA guanine <-> tRNA queuine + Guanine  (cytosol)
   Genes: psf:PSE_3210 or eco:b0406

49. 3'(2'),5'-BISPHOSPHATE-NUCLEOTIDASE-RXN (rxn32810_c), EC 3.1.3.7
   H2O + Adenosine 3-5-bisphosphate -> Phosphate + AMP  (cytosol)
   Genes: eco:b1266 or kst:KSMBR1_2007 or eco:b4214 or dal:Dalk_2742

50. 4-(phosphonooxy)threonine:NAD oxidoreductase (rxn11663_c), EC 1.1.1.262
   NAD + 4-(Phosphonooxy)-threonine -> NADH + CO2 + 3-Amino-2-oxopropyl phosphate  (cytosol)
   Genes: eco:b0052 or rhj:HZY79_12550

51. (R,R)-Tartrate Carboxy-Lyase (D-Glycerate-Forming) (rxn01285_c), EC 4.1.1.73
   H+ + Tartrate -> CO2 + Glycerate  (cytosol)
   Genes: eco:b1800

52. tRNA containing 5-carboxymethylaminomethyl-2-thiouridine:oxygenoxidoreductase (rxn13976_c), EC 1.5.3.-
   tRNA containing cnm5s2U + H2O + O2 <-> H2O2 + Glyoxalate + tRNA containing 5-aminomethyl-2-thiouridine  (cytosol)
   Genes: eco:b2324

53. S-adenosyl-L-methionine:tRNA 5-methylaminomethyl-2-thiouridinemethyltransferase (rxn14216_c), EC 2.1.1.61
   tRNA containing 5-aminomethyl-2-thiouridine + S-Adenosyl-L-methionine <-> tRNA containing 5-methylaminomethyl-2-thiouridylate + S-Adenosyl-homocysteine + H+  (cytosol)
   Genes: eco:b2324

54. Glycine/Sarcosine/Dimethylglycine N-Methyltransferase (rxn23650_c), EC 2.1.1.162
   3 S-Adenosyl-L-methionine + Glycine <-> 3 S-Adenosyl-homocysteine + 3 H+ + BET  (cytosol)

55. 1.3.1.10-RXN (rxn37889_c), EC 1.3.1.104, 1.3.1.39
   Acyl-[acyl-carrier protein] + NADP <-> trans-2,3-Dehydroacyl-[acyl-carrier protein] + NADPH + H+  (cytosol)
   Genes: eco:b1288

56. methylamine:oxygen oxidoreductase (deaminating) (copper-containing) (rxn04140_c), EC 1.4.3.21
   Methanamine + H2O + O2 -> NH3 + H2O2 + Formaldehyde  (cytosol)
   Genes: eco:b1386

57. Udp-N-Acetyl-D-Galactosamine:D-Glucuronyl-N-Acetyl-1,3-Beta-D-Galactosaminylproteoglycan Beta-1,4-N-Acetylgalactosaminyltransferase (rxn06741_c), EC 2.4.1.175
   UDP-N-acetyl-D-galactosamine + D-Glucuronyl-N-acetyl-1,3-beta-D-galactosaminylproteoglycan <-> N-Acetyl-beta-D-galactosaminyl-1,4-beta-D-glucuronyl-N-acetyl-1,3- beta-D-galactosaminylproteoglycan + UDP  (cytosol)
   Genes: fbl:Fbal_0446

58. 4-Carboxy-4-hydroxy-2-oxoadipate hydro-lyase (rxn03272_c), EC 4.2.1.80
   4-Carboxy-4-hydroxy-2-oxoadipate <-> 4-Carboxy-2-oxo-3-hexenedioate + H2O  (cytosol)
   Genes: eco:b0350 or ebw:BWG_0239

59. Os03g0599800 protein (rxn21936_c), EC 5.4.99.30
   UDP-L-arabinofuranose <-> UDP-L-arabinose  (cytosol)
   Genes: eco:b2036

60. Udp Glucose Nad 6 Oxidoreductase (rxn31394_c)
   H2O + NAD + UDP-glucose -> NADH + 4 H+ + UDPglucuronate  (cytosol)
   Genes: eco:b2028

61. Alpha-D-Glucuronate:N-Acetyl-Beta-D-Galactosaminyl-(1->4)-Beta-D-Glucuronosyl-Proteoglycan 3-Beta-Glucuronosyltransferase (rxn07241_c), EC 2.4.1.226
   N-Acetyl-beta-D-galactosaminyl-(1->4)-beta-D- glucuronosylproteoglycan + UDPglucuronate <-> beta-D-Glucuronosyl-(1->3)-N-acetyl-beta-D-galactosaminyl-(1->4)- beta-D-glucuronosylproteoglycan + UDP  (cytosol)
   Genes: fbl:Fbal_0446

62. Glucose 6-Phosphate Dehydrogenase (G6P-A) (rxn35355_c), EC 1.1.1.49
   NADP + 6-O-phosphonato-alpha-D-glucopyranose <-> NADPH + H+ + 6-phospho-D-glucono-1-5-lactone  (cytosol)
   Genes: eco:b1852

63. Melibiose Galactohydrolase (Glc-A) (rxn34775_c)
   H2O + Melibiose <-> Galactose + ALPHA-D-GLUCOSE  (cytosol)
   Genes: eco:b4119

64. Monocarboxylic acid amide amidohydrolase (rxn06522_c), EC 3.5.1.4
   Monocarboxylic acid amide + H2O <-> NH3 + Carboxylic acid  (cytosol)
   Genes: lagg:B0E33_10030 or vei:Veis_0353

65. glutathione-disulfide reductase (rxn34789_c), EC 1.8.1.7
   NADH + H+ + Oxidized glutathione <-> NAD + 2 GSH  (cytosol)
   Genes: llm:llmg_2331 or eco:b3500

66. Methanol Hydrogen Peroxide Oxidoreductase (rxn31397_c), EC 1.11.1.21, 1.11.1.6, 1.11.1.7
   H2O2 + Methanol -> 2 H2O + Formaldehyde  (cytosol)
   Genes: eco:b1732 or eco:b3942

67. Purine-Nucleoside:Phosphate Ribosyltransferase (rxn01684_c), EC 2.4.2.1
   Purine + Ribose 1-phosphate -> Nebularine + Phosphate  (cytosol)
   Genes: eco:b4384

68. rxn03431 (rxn03431_c), EC 1.1.2.8
   Pyrroloquinoline-quinone + NA 1986 -> PQQH2 + 2-Propyn-1-al  (cytosol)
   Genes: sacg:FDZ84_00605

69. Dihydrolipoamide Dehydrogenase (rxn38078_c), EC 1.8.1.4
   NAD + Dihydrolipoamide <-> NADH + H+ + Lipoamide  (cytosol)
   Genes: eco:b0116

70. PYRUVATEDECARB-RXN (rxn38276_c), EC 1.2.4.1
   Lipoamide + Pyruvate + H+ -> S-Acetyldihydrolipoamide + CO2  (cytosol)
   Genes: eco:b0114

71. 3-Methyl-2-Oxobutanoate:Lipoamide Oxidoreductase(Decarboxylating And Acceptor-2-Methylpropanoylating) (rxn30541_c), EC 1.2.4.4
   H+ + 3-Methyl-2-oxobutanoate + Lipoamide -> S-(2-Methylpropionyl)-dihydrolipoamide + CO2  (cytosol)
   Genes: sta:STHERM_c19760

72. 2-oxoisovalerate dehydrogenase, putative / 3-methyl-2-oxobutanoate dehydrogenase, putative / branched-chain alpha-keto acid dehydrogenase E1 alpha subunit, putative (rxn31250_c), EC 1.2.4.4
   2-Oxo-3-methylvalerate + H+ + Lipoamide <-> S-(2-Methylbutanoyl)-dihydrolipoamide + CO2  (cytosol)
   Genes: sta:STHERM_c19760

73. Acetaldehyde oxime hydro-lyase (rxn02030_c), EC 4.99.1.5
   Aldoxime <-> R-CN + H2O  (cytosol)
   Genes: noh:G5V57_16060

74. deoxycholoyl-CoA hydrolase (rxn05048_c), EC 3.1.2.26
   Deoxycholoyl-CoA + H2O -> Deoxycholate + CoA + H+  (cytosol)
   Genes: ag:ACF20987

75. Atp:L-Selenomethione S-Adenosyltransferase (rxn03264_c), EC 2.5.1.6
   H2O + ATP + Selenomethionine <-> Se-Adenosylselenomethionine + Phosphate + PPi + H+  (cytosol)
   Genes: eco:b2942

76. R05617_c (rxn31476_c)
   37 1-4-Dihydroxy-2-naphthoate + 14 Farnesylfarnesylgeraniol <-> 27 CO2 + 14 PPi + 135 H+ + 47 2dmmq7  (cytosol)
   Genes: eco:b3930

77. 4-amino-4-deoxy-alpha-L-arabinopyranosyl ditrans,octacis-undecaprenyl phosphate:KDO2-lipid A 4-amino-4-deoxy-alpha-L-arabinopyranosyltransferase (rxn16623_c), EC 2.4.2.43
   kdo2-lipid a + Undecaprenyl phosphate alpha-L-Ara4N <-> alpha-Kdo-(2->4)-alpha-Kdo-(2->6)-[4-P-L-Ara4N]-lipid A + (2Z,6Z,10Z,14Z,18Z,22Z,26Z,30Z,34E,38E)-3,7,11,15,19,23,27,31,35,39,43-undecamethyltetratetraconta-2,6,10,14,18,22,26,30,34,38,42-undecaen-1-yl phosphate  (cytosol)
   Genes: eco:b2257

78. UDP-glucose:ditrans,octacis-undecaprenyl-phosphate glucose phosphotransferase (rxn16485_c), EC 2.7.8.31
   (2Z,6Z,10Z,14Z,18Z,22Z,26Z,30Z,34E,38E)-3,7,11,15,19,23,27,31,35,39,43-undecamethyltetratetraconta-2,6,10,14,18,22,26,30,34,38,42-undecaen-1-yl phosphate + UDP-glucose <-> alpha-D-Glucopyranosyl-diphospho-ditrans,octacis-undecaprenol + UMP  (cytosol)
   Genes: psu:Psesu_2996

79. Undecaprenyl Phosphate-Alpha-L-Ara4N Transferase (rxn22826_c), EC 2.4.2.43
   Lipid IV(A) + Undecaprenyl phosphate alpha-L-Ara4N <-> Lipid IIA + (2Z,6Z,10Z,14Z,18Z,22Z,26Z,30Z,34E,38E)-3,7,11,15,19,23,27,31,35,39,43-undecamethyltetratetraconta-2,6,10,14,18,22,26,30,34,38,42-undecaen-1-yl phosphate  (cytosol)
   Genes: eco:b2257

80. Undecaprenyl Phosphate-Alpha-L-Ara4N Transferase (rxn22827_c), EC 2.4.2.43
   kdo2-lipid iva + Undecaprenyl phosphate alpha-L-Ara4N <-> 4'-alpha-L-Ara4N-alpha-KDO-(2->4)-alpha-KDO-(2->6)-lipid IVA + (2Z,6Z,10Z,14Z,18Z,22Z,26Z,30Z,34E,38E)-3,7,11,15,19,23,27,31,35,39,43-undecamethyltetratetraconta-2,6,10,14,18,22,26,30,34,38,42-undecaen-1-yl phosphate  (cytosol)
   Genes: eco:b2257

81. DNA replication (dna_rxn)
   H2O + 4 ATP + dATP + 0.5 dGTP + 0.5 dCTP + TTP -> 4 ADP + 4 Phosphate + PPi + DNA replication  (cytosol)

82. Sodium Pump (rxn18910_c), EC 3.6.3.9, 7.2.2.l
   2 K+ [extracellular] + 3 Na+ [extracellular] + H2O [extracellular] + ATP [cytosol] <-> 2 K+ [cytosol] + 3 Na+ [cytosol] + ADP [cytosol] + Phosphate [cytosol] + H+ [cytosol]

83. pimeloyl-coa dehydrogenase (rxn12249_c)
   FADH2 + 6-Carboxyhex-2-enoyl-CoA -> FAD + Pimeloyl-CoA  (cytosol)

84. palmitoyl-UDP-glucosyltransferase (monoglucosyl) (rxn10280_c)
   1,2-Diacyl-sn-glycerol dihexadecanoyl + UDP-glucose <-> UDP + Monoglucosyl-1,2 dipalmitoylglycerol  (cytosol)

85. Lipid composition (lipid_rxn)
   0.005 Phosphatidylglycerol dioctadecanoyl + 0.005 Phosphatidylglycerophosphate ditetradecanoyl + 0.005 Phosphatidylglycerophosphate dihexadecanoyl + 0.005 Diglucosyl-1,2 dipalmitoylglycerol + 0.005 Diglucosyl-1,2 dimyristoylglycerol + 0.005 Monoglucosyl-1,2 dipalmitoylglycerol + 0.005 Monoglucosyl-1,2 dimyristoylglycerol -> Lipid  (cytosol)

86. palmitoyl-UDP-glucosyltransferase (diglucosyl) (rxn10271_c)
   UDP-glucose + Monoglucosyl-1,2 dipalmitoylglycerol <-> UDP + Diglucosyl-1,2 dipalmitoylglycerol  (cytosol)

87. RNA transcription (rna_rxn)
   H2O + 2 ATP + 0.5 GTP + 0.5 CTP + 0.5 UTP -> 2 ADP + 2 Phosphate + PPi + RNA transcription  (cytosol)

88. diacylglycerol kinase (n-C14:0) (rxn08295_c), EC 2.7.1.107
   1,2-Diacyl-sn-glycerol ditetradecanoyl + ATP <-> ADP + 1,2-ditetradecanoyl-sn-glycerol 3-phosphate  (cytosol)

89. CDP-diacylglycerol synthetase (n-C14:0) (rxn08307_c), EC 2.7.7.41
   1,2-ditetradecanoyl-sn-glycerol 3-phosphate + CTP <-> CDP-1,2-ditetradecanoylglycerol + PPi + H+  (cytosol)

90. Phosphatidylglycerol synthase (n-C14:0) (rxn09109_c), EC 2.7.8.5
   Glycerol-3-phosphate + CDP-1,2-ditetradecanoylglycerol <-> CMP + Phosphatidylglycerophosphate ditetradecanoyl  (cytosol)

91. Phospholipase A2 (phosphatidate, n-C14:0) (periplasm) (rxn09145_c), EC 3.1.1.4
   H2O + 1,2-ditetradecanoyl-sn-glycerol 3-phosphate <-> 1-tetradecanoyl-sn-glycerol 3-phosphate + 2 H+ + Myristic acid  (cytosol)

92. Fatty acid oxidation (tetradecanoate:ubiquinone) (rxn13697_c)
   Myristic acid + 6 H2O + ATP + 6 NAD + 7 CoA + 6 Ubiquinone-8 <-> 6 NADH + PPi + AMP + 7 Acetyl-CoA + 7 H+ + 6 Ubiquinol-8  (cytosol)

93. Acetyl-Coa Carboxylase (Biotin-Dependent) (rxn34705_c), EC 6.4.1.2
   Carboxybiotin-carboxyl-carrier protein + Acetyl-CoA <-> Holo-[carboxylase] + Malonyl-CoA  (cytosol)
   Genes: eco:b2316 or eco:b0185

94. biotin carboxylase (rxn34708_c), EC 6.3.4.14
   ATP + H2CO3 + Holo-[carboxylase] <-> ADP + Phosphate + H+ + Carboxybiotin-carboxyl-carrier protein  (cytosol)
   Genes: eco:b3256

95. acetyl-CoA:phosphinothricin N-acetyltransferase (rxn15875_c), EC 2.3.1.183
   L-2-Amino-4-(hydroxymethylphosphinyl)butanoate + Acetyl-CoA <-> N-Acetylphinothricin + CoA + H+  (cytosol)
   Genes: pmob:HG718_07830

96. Fatty acid oxidation (hexadecanoate:ubiquinone) (rxn13698_c)
   7 H2O + ATP + 7 NAD + 8 CoA + Palmitate + 7 Ubiquinone-8 <-> 7 Ubiquinol-8 + 7 NADH + PPi + AMP + 8 Acetyl-CoA + 8 H+  (cytosol)

97. Fatty acid oxidation (octadecanoate:ubiquinone) (rxn13699_c)
   8 H2O + ATP + 8 NAD + 9 CoA + ocdca + 8 Ubiquinone-8 <-> 8 NADH + PPi + AMP + 9 Acetyl-CoA + 9 H+ + 8 Ubiquinol-8  (cytosol)

98. Lysophospholipase L1 (2-acylglycerophosphotidate, n-C14:0) (periplasm) (rxn08797_c), EC 3.1.1.5
   H2O + 1-tetradecanoyl-sn-glycerol 3-phosphate <-> H+ + Glycerol-3-phosphate + Myristic acid  (cytosol)

99. Lysophospholipase L1 (2-acylglycerophosphotidate, n-C18:0) (periplasm) (rxn08801_c), EC 3.1.1.5
   1-octadecanoyl-sn-glycerol 3-phosphate + H2O <-> ocdca + H+ + Glycerol-3-phosphate  (cytosol)

100. Lysophospholipase L1 (2-acylglycerophosphotidate, n-C16:0) (periplasm) (rxn08799_c), EC 3.1.1.5
   H2O + 1-hexadecanoyl-sn-glycerol 3-phosphate <-> 2 H+ + Glycerol-3-phosphate + Palmitate  (cytosol)

101. Phosphatidylglycerol synthase (n-C16:0) (rxn09111_c), EC 2.7.8.5
   Glycerol-3-phosphate + CDP-1,2-dihexadecanoylglycerol <-> CMP + Phosphatidylglycerophosphate dihexadecanoyl  (cytosol)

102. Phospholipase A2 (phosphatidate, n-C16:0) (periplasm) (rxn09147_c), EC 3.1.1.4
   1,2-dihexadecanoyl-sn-glycerol 3-phosphate + H2O <-> 1-hexadecanoyl-sn-glycerol 3-phosphate + H+ + Palmitate  (cytosol)

103. Phospholipase A2 (phosphatidate, n-C18:0) (periplasm) (rxn09149_c), EC 3.1.1.4
   H2O + 1,2-dioctadecanoyl-sn-glycerol 3-phosphate <-> 2 H+ + ocdca + 1-octadecanoyl-sn-glycerol 3-phosphate  (cytosol)

104. myristoyl-UDP-glucosyltransferase (monoglucosyl) (rxn10281_c)
   UDP-glucose + 1,2-Diacyl-sn-glycerol ditetradecanoyl <-> UDP + Monoglucosyl-1,2 dimyristoylglycerol  (cytosol)

105. myristoyl-UDP-glucosyltransferase (diglucosyl) (rxn10272_c)
   UDP-glucose + Monoglucosyl-1,2 dimyristoylglycerol <-> UDP + Diglucosyl-1,2 dimyristoylglycerol  (cytosol)

106. CDP-Diacylglycerol pyrophostatase (n-C16:0) (rxn08202_c), EC 3.6.1.26
   CDP-1,2-dihexadecanoylglycerol + H2O <-> CMP + H+ + 1,2-dihexadecanoyl-sn-glycerol 3-phosphate  (cytosol)

107. diacylglycerol kinase (n-C16:0) (rxn08297_c), EC 2.7.1.107
   ATP + 1,2-Diacyl-sn-glycerol dihexadecanoyl <-> ADP + 1,2-dihexadecanoyl-sn-glycerol 3-phosphate  (cytosol)

108. Nitrite:(acceptor) oxidoreductase (rxn14173_c), EC 1.7.99.4
   H2O + Nitrite + 2 Cytochrome c3+ <-> Nitrate + 3 H+ + 2 Cytochrome c2+  (cytosol)
   Genes: eco:b1465 or eco:b1468 or eco:b1467 or sec:SCH_1578 or eco:b1225 or eco:b1224 or elp:P12B_c1661 or eco:b2206 or eco:b1227

109. Cytochrome C Oxidase (rxn33884_c), EC 1.7.2.1, 1.9.3.1
   O2 + 4 H+ + 4 Cytochrome c2+ <-> 2 H2O + 4 Cytochrome c3+  (cytosol)
   Genes: hhy:Halhy_4875

110. Reduced-Riboflavin:Nad+ Oxidoreductase (rxn08521_c), EC 1.5.1.30, 1.5.1.41
   NADH + 2 H+ + Riboflavin <-> Reduced riboflavin + NAD  (cytosol)
   Genes: eco:b3844

111. reduced-riboflavin:NADP+ oxidoreductase (rxn03976_c), EC 1.5.1.30, 1.5.1.41
   NADP + Reduced riboflavin <-> NADPH + 2 H+ + Riboflavin  (cytosol)
   Genes: eco:b3844

112. cardiolipin hydrolase (periplasm, n-C18:0) (rxn08224_c)
   cardiolipin tetraoctadecanoyl + H2O <-> 1,2-dioctadecanoyl-sn-glycerol 3-phosphate + Phosphatidylglycerol dioctadecanoyl  (cytosol)

113. cardiolipin synthase (periplasmic, n-C18:0) (rxn08231_c)
   2 Phosphatidylglycerol dioctadecanoyl <-> Glycerol + cardiolipin tetraoctadecanoyl  (cytosol)